Pathway: RNA polymerase - Corynebacterium ulcerans 0102
KEGG pathway cue03020
Organism: Corynebacterium ulcerans 0102 (Prokaryotes > Bacteria > Actinomycetota > Corynebacterium)
The steps and any description are KEGG's general ones. This genome's genes are matched to them by orthology.
Class: Genetic Information Processing > Transcription

[Genes]
rpoA (CULC0102_0487): DNA-directed RNA polymerase subunit alpha [K03040; EC 2.7.7.6]
rpoB (CULC0102_0412): DNA-directed RNA polymerase beta subunit [K03043; EC 2.7.7.6]
rpoC (CULC0102_0413): DNA-directed RNA polymerase beta' subunit [K03046; EC 2.7.7.6]
rpoZ (CULC0102_1354): DNA-directed RNA polymerase subunit omega [K03060; EC 2.7.7.6]
